iMJC1_nov23 (hanepira/GSMM_iMJC1): Carbon fixation in photosynthetic organisms
Organism: Methylocystis parvus
3 reactions and 3 genes.
The model file names no subsystems; reactions are grouped by the subsystem or pathway that their identifiers have in BiGG, VMH, KEGG or MetaCyc, so a group may be only a fragment of its pathway.

1. ATP:D-ribulose-5-phosphate 1-phosphotransferase (rxn01111_c0), EC 2.7.1.19
   ATP + D-Ribulose5-phosphate ⇌ ADP + H+ + D-Ribulose 1,5-bisphosphate  (cytosol_0)
   Genes: OGR47_14100

2. Sedoheptulose 1,7-bisphosphate D-glyceraldehyde-3-phosphate-lyase (rxn01334_c0), EC 4.1.2.-, 4.1.2.13
   Sedoheptulose 1,7-bisphosphate ⇌ Glycerone-phosphate + D-Erythrose4-phosphate  (cytosol_0)
   Genes: OGR47_14115

3. D Fructose 6 phosphate D glyceraldehyde 3 phosphate glycolaldehyde transferase (rxn00785_c0), EC 2.2.1.1
   D-fructose-6-phosphate + Glyceraldehyde3-phosphate ⇌ D-Xylulose5-phosphate + D-Erythrose4-phosphate  (cytosol_0)
   Genes: OGR47_14105